One subsystem of AGORA 1.03 Granulicatella adiacens ATCC 49175, a genome-scale metabolic model of Granulicatella adiacens ATCC 49175: 6 reactions and 7 genes.

1. Hydroxymethylglutaryl CoA reductase (ir)
   2 H+ + Hydroxymethylglutaryl-CoA + 2 NADH => CoA + (R)-mevalonate + 2 NAD+  (cytosol)
   Genes: g.2710.peg.1660

2. Mevalonate Kinase (ATP) Cytosol
   ATP + (R)-mevalonate => (R)-5-phosphonatomevalonate(3-) + ADP + H+  (cytosol)
   Genes: g.2710.peg.522 or g.2710.peg.1548

3. Phosphomevalonate Kinase, Cytosol
   (R)-5-phosphonatomevalonate(3-) + ATP => (R)-5-Diphosphomevalonate + ADP  (cytosol)
   Genes: g.2710.peg.906

4. Diphosphomevalonate Decarboxylase, Cytosol
   (R)-5-Diphosphomevalonate + ATP => ADP + CO2 + Isopentenyl diphosphate + phosphate  (cytosol)
   Genes: g.2710.peg.642

5. Isopentenyl-Diphosphate D-Isomerase, EC 5.3.3.2
   Isopentenyl diphosphate <=> Dimethylallyl diphosphate  (cytosol)
   Genes: g.2710.peg.46

6. Hydroxymethylglutaryl CoA synthase, EC 2.3.3.10
   CoA + H+ + Hydroxymethylglutaryl-CoA <=> Acetoacetyl-CoA + Acetyl-CoA + H2O  (cytosol)
   Genes: g.2710.peg.171

Genes: g.2710.peg.642, g.2710.peg.1660, g.2710.peg.171, g.2710.peg.46, g.2710.peg.522, g.2710.peg.1548, g.2710.peg.906

Subsystem: Squalene and cholesterol synthesis